One subsystem of AGORA2 Streptococcus agalactiae SS1014, a genome-scale metabolic model of Streptococcus agalactiae SS1014, version 2.01: 5 reactions and 6 genes.

reaction | equation | compartment | EC | gene rule | PMID
L-Glutamate 5-Semialdehyde Dehydratase (Spontaneous) | L-Glutamate 5-semialdehyde -> 1-Pyrroline-5-carboxylate + H2O + H+ | cytosol | - | - | -
Glycine Amidinotransferase, Cytosolic | L-arginine + Glycine <-> guanidinoacetic acid + Ornithine | cytosol | 2.1.4.1 | GBS1014_RS07680 or fsa [WP_000873297.1] or GBS1014_RS01395 or GBS1014_RS01750 | -
ornithine carbamoyltransferase | Carbamoyl phosphate + Ornithine <-> L-citrulline + H+ + phosphate | cytosol | 2.1.3.3 | 1266070.3.1909_21.peg or 1266070.3.1977_21.peg | -
Ornithine Decarboxylase | H+ + Ornithine -> CO2 + Putrescine | cytosol | 4.1.1.17 | - | -
Spermidine Synthase | S-Adenosylmethioninamine + Putrescine -> 5-Methylthioadenosine + H+ + Spermidine | cytosol | 2.5.1.16 | - | -

Subsystem: Urea cycle